Latilactobacillus_curvatus_ELA214002_testmultiplegenomes (TheMEMOLab/SalmonMicrobialGenomeAtlas_SMGA): Purine catabolism
Organism: Latilactobacillus curvatus
3 reactions and 3 genes.

- Adenosine + H2O -> Adenine + D-ribose in the cytosol. adenosine hydrolase (EC 3.2.2.1, 3.2.2.7, 3.2.2.8), encoded by Latilactobacillus_curvatus_ELA214002__testmultiplegenomes.RAST.CDS.301.
- Guanine + H2O + H+ -> Ammonium + Xanthine in the cytosol. Guanine Deaminase (EC 3.5.4.3), encoded by Latilactobacillus_curvatus_ELA214002__testmultiplegenomes.RAST.CDS.255.
- 5-Phospho-alpha-D-ribose 1-diphosphate + Xanthine -> Diphosphate + Xanthosine 5-phosphate in the cytosol. xanthine phosphoribosyltransferase (EC 2.4.2.22, 2.4.2.8), encoded by Latilactobacillus_curvatus_ELA214002__testmultiplegenomes.RAST.CDS.1529.